One subsystem of 2702.98 (emmamglass/Gardnerella_Pangenome), a genome-scale metabolic model of Gardnerella vaginalis: 20 reactions and 2 genes.
The model file names no subsystems; reactions are grouped by the subsystem or pathway that their identifiers have in BiGG, VMH, KEGG or MetaCyc, so a group may be only a fragment of its pathway.
Identifiers like gvg:HMPREF0421_20841 are KEGG genes, often of other species, which seem to stand in for this genome's matching genes.

reaction | equation | compartment | EC | gene rule | PMID
Trichloroethanol:NAD+ oxidoreductase | Chloral hydrate + NADH + H+ <-> Trichloroethanol + H2O + NAD | cytosol | 1.1.1.1 | gvg:HMPREF0421_20841 | -
glutathione-S-transferase | GSH + 2,3-Epoxyaflatoxin B1 <-> Aflatoxin B1exo-8,9-epoxide-GSH | cytosol | 2.5.1.18 | abs:AZOBR_p1130155 | -
1,1-Dichloroethylene-Epoxide:Glutathione S-(Chloroepoxyethyl)Transferase [2-(S-Glutathionyl)Acetyl-Chloride-Forming] | 2,2-Dichlorooxirane + GSH <-> 2-(S-Glutathionyl)acetyl chloride + Cl- + H+ | cytosol | 2.5.1.18 | abs:AZOBR_p1130155 | -
Trichloroethene:Glutathione S-(1,2-Dichlorovinyl)Transferase | TCE + GSH <-> DCVG + H+ + Cl- | cytosol | 2.5.1.18 | abs:AZOBR_p1130155 | -
2-(S-Glutathionyl)Acetyl-Chloride:Glutathione 2-(S-Glutathionyl)Acetyltransferase | GSH + 2-(S-Glutathionyl)acetyl chloride <-> 2-(S-Glutathionyl)acetyl glutathione + H+ + Cl- | cytosol | 2.5.1.18 | abs:AZOBR_p1130155 | -
Chloroacetyl-Chloride:Glutathione S-Chloroacetyltransferase | Chloroacetyl chloride + GSH <-> S-(2-Chloroacetyl)glutathione + H+ + Cl- | cytosol | 2.5.1.18 | abs:AZOBR_p1130155 | -
1-Nitro-5-Hydroxy-6-Glutathionyl-5,6-Dihydronaphthalene Glutathione-Lyase (Epoxide-Forming) | 1-Nitronaphthalene-5,6-oxide + GSH <-> 1-Nitro-5-hydroxy-6-glutathionyl-5,6-dihydronaphthalene | cytosol | 2.5.1.18 | abs:AZOBR_p1130155 | -
1-Nitro-7-Hydroxy-8-Glutathionyl-7,8-Dihydronaphthalene Glutathione-Lyase (Epoxide-Forming) | 1-Nitronaphthalene-7,8-oxide + GSH <-> 1-Nitro-7-hydroxy-8-glutathionyl-7,8-dihydronaphthalene | cytosol | 2.5.1.18 | abs:AZOBR_p1130155 | -
2,3-Dihydro-2-S-Glutathionyl-3-Hydroxy Bromobenzene Glutathione-Lyase (Epoxide-Forming) | Bromobenzene-2,3-oxide + GSH <-> 2,3-Dihydro-2-S-glutathionyl-3-hydroxy bromobenzene | cytosol | 2.5.1.18 | abs:AZOBR_p1130155 | -
7,8-dihydro-7-hydroxy-8-S-glutathionyl-benzo[a]pyrene hydrolase | Benzo[a]pyrene-cis-7,8-dihydrodiol + GSH <-> 7,8-Dihydro-7-hydroxy-8-S-glutathionyl-benzo[a]pyrene + H2O | cytosol | 2.5.1.18 | abs:AZOBR_p1130155 | -
(1S)-Hydroxy-(2S)-Glutathionyl-1,2-Dihydronaphthalene Glutathione-Lyase (Epoxide-Forming) | (1S,2R)-Naphthalene epoxide + GSH <-> (1S)-Hydroxy-(2S)-glutathionyl-1,2-dihydronaphthalene | cytosol | 2.5.1.18 | abs:AZOBR_p1130155 | -
S-(2,2-Dichloro-1-Hydroxy)Ethyl-Glutathione 2,2-Dichloroacetaldehyde-Lyase (Glutathione-Forming) | 2,2-Dichloroacetaldehyde + GSH <-> S-(2,2-Dichloro-1-hydroxy)ethyl glutathione | cytosol | 2.5.1.18 | abs:AZOBR_p1130155 | -
4,5-Dihydro-4-Hydroxy-5-S-Glutathionyl-Benzo[A]Pyrene Glutathione-Lyase (Epoxide-Forming) | Benzo[a]pyrene-4,5-oxide + GSH <-> 4,5-Dihydro-4-hydroxy-5-S-glutathionyl-benzo[a]pyrene | cytosol | 2.5.1.18 | abs:AZOBR_p1130155 | -
2-Bromoacetaldehyde:Glutathione S-(Formylmethyl)Transferase | 2-Bromoacetaldehyde + GSH <-> HBr + S-(Formylmethyl)glutathione + H+ | cytosol | 2.5.1.18 | abs:AZOBR_p1130155 | -
1,2-Dibromoethane:Glutathione Ethylenetransferase | 1,2-Dibromoethane + GSH <-> Glutathione episulfonium ion + H+ + 2 HBr | cytosol | 2.5.1.18 | abs:AZOBR_p1130155 | -
(1R)-Glutathionyl-(2R)-Hydroxy-1,2-Dihydronaphthalene Glutathione-Lyase (Epoxide-Forming) | GSH + (1S,2R)-Naphthalene epoxide <-> (1R)-Glutathionyl-(2R)-hydroxy-1,2-dihydronaphthalene | cytosol | 2.5.1.18 | abs:AZOBR_p1130155 | -
3,4-Dihydro-3-Hydroxy-4-S-Glutathionyl Bromobenzene Glutathione-Lyase (Epoxide-Forming) | Bromobenzene-3,4-oxide + GSH <-> 3,4-Dihydro-3-hydroxy-4-S-glutathionyl bromobenzene | cytosol | 2.5.1.18 | abs:AZOBR_p1130155 | -
1-Nitro-5-Glutathionyl-6-Hydroxy-5,6-Dihydronaphthalene Glutathione-Lyase (Epoxide-Forming) | GSH + 1-Nitronaphthalene-5,6-oxide <-> 1-Nitro-5-glutathionyl-6-hydroxy-5,6-dihydronaphthalene | cytosol | 2.5.1.18 | abs:AZOBR_p1130155 | -
(1R)-Hydroxy-(2R)-Glutathionyl-1,2-Dihydronaphthalene Glutathione-Lyase (Epoxide-Forming) | (1R,2S)-Naphthalene epoxide + GSH <-> (1R)-Hydroxy-(2R)-glutathionyl-1,2-dihydronaphthalene | cytosol | 2.5.1.18 | abs:AZOBR_p1130155 | -
1-Nitro-7-Glutathionyl-8-Hydroxy-7,8-Dihydronaphthalene Glutathione-Lyase (Epoxide-Forming) | GSH + 1-Nitronaphthalene-7,8-oxide <-> 1-Nitro-7-glutathionyl-8-hydroxy-7,8-dihydronaphthalene | cytosol | 2.5.1.18 | abs:AZOBR_p1130155 | -

Subsystem: Metabolism of xenobiotics by cytochrome P450